CoA synthesis in Clostridium difficile R20291
Subsystem of AGORA2 Clostridium difficile R20291, a genome-scale metabolic model of Clostridium difficile R20291, version 2.01. It holds 11 reactions and 10 genes.

1. acyl-carrier protein synthase, EC 2.7.8.7
   apoprotein + CoA → acyl carrier protein + H+ + adenosine 3,5-bismonophosphate(4-)  (cytosol)
   Genes: 645463.20.peg.3556

2. 3-methyl-2-oxobutanoate hydroxymethyltransferase, EC 2.1.2.11
   3-methyl-2-oxobutanoate + H2O + 5,10-Methylenetetrahydrofolate → 2-Dehydropantoate + 5,6,7,8-Tetrahydrofolate  (cytosol)
   Genes: 645463.3.1442.peg

3. 2-dehydropantoate 2-reductase, EC 1.1.1.169
   2-Dehydropantoate + H+ + NADPH → NADP+ + (R)-Pantoate  (cytosol)
   Genes: 645463.3.202.peg

4. pantothenate synthase, EC 6.3.2.1
   beta-alanine + ATP + (R)-Pantoate → AMP + H+ + (R)-Pantothenate + Diphosphate  (cytosol)
   Genes: 645463.3.1441.peg

5. Pantothenate Kinase, EC 2.7.1.33
   ATP + (R)-Pantothenate → D-4-Phosphopantothenate + ADP + H+  (cytosol)
   Genes: 645463.3.3598_9.peg

6. Phosphopantothenate-Cysteine Ligase, EC 6.3.2.-, 6.3.2.5
   D-4-Phosphopantothenate + ATP + L-cysteine → N-((R)-4-Phosphopantothenoyl)-L-cysteine + AMP + H+ + Diphosphate  (cytosol)
   Genes: 645463.20.peg.2667

7. Phosphopantothenoylcysteine Decarboxylase, EC 4.1.1.36
   N-((R)-4-Phosphopantothenoyl)-L-cysteine + H+ → CO2 + Pantetheine 4-phosphate  (cytosol)
   Genes: 645463.3.2633.peg

8. Phosphopantetheine Adenylyltransferase (Ec 2.7.7.3)
   ATP + H+ + Pantetheine 4-phosphate → Dephospho-CoA + Diphosphate  (cytosol)
   Genes: 645463.3.2602_15.peg or 645463.3.3432_16.peg

9. Dephospho Coenzyme A Kinase, EC 2.7.1.24
   ATP + Dephospho-CoA → ADP + CoA + H+  (cytosol)
   Genes: 645463.3.1032_12.peg

10. ATP:Pantothenate 4-Phosphotransferase, EC 2.7.1.33
   ATP + pantetheine ⇌ ADP + H+ + Pantetheine 4-phosphate  (cytosol)
   Genes: 645463.3.3598_9.peg

11. (R)-4-Phosphopantothenate:L-Cysteine Ligase Ec:6.3.2.5
   D-4-Phosphopantothenate + CTP + L-cysteine → N-((R)-4-Phosphopantothenoyl)-L-cysteine + CMP + H+ + Diphosphate  (cytosol)
   Genes: 645463.3.2633.peg

Genes: 645463.20.peg.3556, 645463.3.1032_12.peg, 645463.3.202.peg, 645463.3.1442.peg, 645463.3.1441.peg, 645463.3.3598_9.peg, 645463.3.2633.peg, 645463.20.peg.2667, 645463.3.2602_15.peg, 645463.3.3432_16.peg